Arabidopsis_thaliana_SEED_model (SysBioInra/RBApy): Glutathione metabolism
Organism: Arabidopsis thaliana
7 reactions and 4 genes.
The model file names no subsystems; reactions are grouped by the subsystem or pathway that their identifiers have in BiGG, VMH, KEGG or MetaCyc, so a group may be only a fragment of its pathway.

reaction | equation | compartment | EC | gene rule | PMID
glutathione:NADP+ oxidoreductase | NADP + 2 GSH <-> NADPH + H+ + Oxidized glutathione | cytosol_0 | 1.6.4.2, 1.8.1.7 | GR [AT3G54660.1] | -
glutathione:NADP+ oxidoreductase | NADP + 2 GSH <-> NADPH + H+ + Oxidized glutathione | stroma_0 | 1.6.4.2, 1.8.1.7 | GR [AT3G54660.1] | -
glutathione:NADP+ oxidoreductase | NADP + 2 GSH <-> NADPH + H+ + Oxidized glutathione | mitochondria_0 | 1.6.4.2, 1.8.1.7 | GR [AT3G54660.1] | -
Isocitrate NADP plus oxidoreductase decarboxylating | NADP + D-threo-Isocitric acid -> NADPH + CO2 + 2-Oxoglutarate | cytosol_0 | 1.1.1.42 | ICDH [AT1G54340.1] or AT5G14590 [AT5G14590.1] or cICDH [AT1G65930.1] | -
Isocitrate NADP plus oxidoreductase decarboxylating d0 | NADP + D-threo-Isocitric acid -> NADPH + CO2 + 2-Oxoglutarate | stroma_0 | 1.1.1.42 | ICDH [AT1G54340.1] or AT5G14590 [AT5G14590.1] or cICDH [AT1G65930.1] | -
Isocitrate NADP plus oxidoreductase decarboxylating m0 | NADP + D-threo-Isocitric acid -> NADPH + CO2 + 2-Oxoglutarate | mitochondria_0 | 1.1.1.42 | ICDH [AT1G54340.1] or AT5G14590 [AT5G14590.1] or cICDH [AT1G65930.1] | -
Isocitrate NADP plus oxidoreductase decarboxylating x0 | NADP + D-threo-Isocitric acid -> NADPH + CO2 + 2-Oxoglutarate | peroxisome_0 | 1.1.1.42 | ICDH [AT1G54340.1] or AT5G14590 [AT5G14590.1] or cICDH [AT1G65930.1] | -